Purine metabolism in Bradyrhizobium icense
Subsystem of KBase model GCF_001693385.1, a genome-scale metabolic model of Bradyrhizobium icense. It holds 44 reactions and 81 genes.
The model file names no subsystems; reactions are grouped by the subsystem or pathway that their identifiers have in BiGG, VMH, KEGG or MetaCyc, so a group may be only a fragment of its pathway.

reaction | equation | compartment | EC | gene rule | PMID
rxn01297_c0: hypoxanthine:NAD+ oxidoreductase | H2O + NAD + HYXN ⇌ NADH + H+ + XAN | cytosol | 1.17.1.4 | (LMTR13_RS03890 and LMTR13_RS31680 and LMTR13_RS20535 and LMTR13_RS02920) or (LMTR13_RS07105 and LMTR13_RS24665) or (LMTR13_RS07095 and LMTR13_RS24675) or (LMTR13_RS07100 and LMTR13_RS24670) | -
rxn01522_c0: xanthine:NAD+ oxidoreductase | H2O + NAD + XAN → NADH + H+ + Urate | cytosol | 1.1.1.204, 1.17.1.4 | (LMTR13_RS03890 and LMTR13_RS31680 and LMTR13_RS20535 and LMTR13_RS02920) or (LMTR13_RS07100 and LMTR13_RS07105 and LMTR13_RS07095 and LMTR13_RS24665 and LMTR13_RS24675 and LMTR13_RS24670) | -
rxn01544_c0: XMP:pyrophosphate phosphoribosyltransferase | PRPP + XAN → PPi + H+ + XMP | cytosol | 2.4.2.22, 2.4.2.8 | LMTR13_RS15995 | -
rxn01961_c0: Xanthosine 5'-phosphate phosphohydrolase | H2O + XMP → Phosphate + Xanthosine | cytosol | 3.1.3.5 | LMTR13_RS30340 | -
rxn00834_c0: IMP:NAD+ oxidoreductase | H2O + NAD + IMP ⇌ NADH + H+ + XMP | cytosol | 1.1.1.205 | LMTR13_RS23225 | -
rxn00916_c0: Xanthosine-5'-phosphate:ammonia ligase (AMP-forming) | ATP + NH3 + XMP → PPi + AMP + 3 H+ + GMP | cytosol | 6.3.4.1, 6.3.5.2 | - | -
rxn00913_c0: Guanosine 5'-monophosphate phosphohydrolase | H2O + GMP → Phosphate + Guanosine | cytosol | 3.1.3.5 | LMTR13_RS30340 | -
rxn00239_c0: ATP:GMP phosphotransferase | ATP + H+ + GMP ⇌ ADP + GDP | cytosol | 2.7.4.8 | LMTR13_RS13535 and LMTR13_RS22660 | -
rxn00242_c0: guanosine-3',5'-bis(diphosphate) 3'-diphosphohydrolase | H2O + Guanosine 3',5'-bis(diphosphate) → PPi + GDP | cytosol | 3.1.7.2 | LMTR13_RS18090 | -
rxn00097_c0: ATP:AMP phosphotransferase | ATP + AMP + H+ ⇌ 2 ADP | cytosol | 2.7.4.3 | LMTR13_RS16850 | -
rxn02761_c0: (S)(+)-Allantoin racemase | Allantoin ⇌ (R)-Allantoin | cytosol | 5.1.99.3 | LMTR13_RS01975 | -
rxn00131_c0: AMP phosphoribohydrolase | H2O + AMP ⇌ ribose-5-phosphate + Adenine | cytosol | 3.2.2.4 | LMTR13_RS13820 | -
rxn00139_c0: AMP:diphosphate phospho-D-ribosyltransferase | PRPP + Adenine → PPi + AMP + H+ | cytosol | 2.4.2.7, 2.4.2.8 | LMTR13_RS07310 | -
rxn02938_c0: 1-(5-Phospho-D-ribosyl)-5-amino-4-imidazolecarboxylate carboxy-lyase | H+ + 5'-Phosphoribosyl-4-carboxy-5-aminoimidazole → CO2 + AIR | cytosol | 4.1.1.21 | (LMTR13_RS04360 and LMTR13_RS04355) or LMTR13_RS04355 or LMTR13_RS04360 | -
rxn02937_c0: 2-(Formamido)-N1-(5-phosphoribosyl)acetamidine cyclo-ligase (ADP-forming) | ATP + 5'-Phosphoribosylformylglycinamidine ⇌ ADP + Phosphate + H+ + AIR | cytosol | 6.3.3.1 | LMTR13_RS22280 | -
rxn01445_c0: 2'-Deoxyguanosine 5'-monophosphate phosphohydrolase | H2O + dGMP → Phosphate + Deoxyguanosine | cytosol | 3.1.3.5 | LMTR13_RS30340 | -
rxn04457_c0: rxn04457 | 5-Hydroxy-2-oxo-4-ureido-2,5-dihydro-1H-imidazole-5-carboxylate → CO2 + (R)-Allantoin | cytosol | - | - | -
rxn00790_c0: 5-phosphoribosylamine:diphosphate phospho-alpha-D-ribosyltransferase (glutamate-amidating) | H2O + L-Glutamine + PRPP → PPi + L-Glutamate + H+ + 5-Phosphoribosylamine | cytosol | 2.4.2.14 | LMTR13_RS22825 | -
rxn02895_c0: 5-Phospho-D-ribosylamine:glycine ligase (ADP-forming) | ATP + Glycine + 5-Phosphoribosylamine → ADP + Phosphate + H+ + GAR | cytosol | 6.3.4.13 | LMTR13_RS33300 | -
rxn03004_c0: 10-Formyltetrahydrofolate:5'-phosphoribosylglycinamide formyltransferase | 10-Formyltetrahydrofolate + GAR ⇌ H+ + Tetrahydrofolate + N-Formyl-GAR | cytosol | 2.1.2.2 | LMTR13_RS22275 | -
rxn03137_c0: 10-Formyltetrahydrofolate:5'-phosphoribosyl-5-amino-4-imidazolecarboxamide formyltransferase | 10-Formyltetrahydrofolate + AICAR ⇌ Tetrahydrofolate + FAICAR | cytosol | 2.1.2.3 | LMTR13_RS38350 | -
rxn00832_c0: IMP 1,2-hydrolase (decyclizing) | H2O + IMP ⇌ FAICAR | cytosol | 2.1.2.3, 3.5.4.10 | LMTR13_RS38350 | -
rxn03084_c0: 5'-Phosphoribosylformylglycinamide:L-glutamine amido-ligase (ADP-forming) | H2O + ATP + L-Glutamine + N-Formyl-GAR → ADP + Phosphate + L-Glutamate + H+ + 5'-Phosphoribosylformylglycinamidine | cytosol | 6.3.5.3 | LMTR13_RS15460 and LMTR13_RS15425 and LMTR13_RS15435 | -
rxn00237_c0: ATP:GDP phosphotransferase | ATP + GDP ⇌ ADP + GTP | cytosol | 2.7.4.6 | LMTR13_RS22485 | -
rxn00132_c0: Adenosine 5'-monophosphate phosphohydrolase | H2O + AMP → Phosphate + Adenosine | cytosol | 3.1.3.5 | LMTR13_RS30340 | -
rxn00838_c0: IMP:L-aspartate ligase (GDP-forming) | GTP + L-Aspartate + IMP → Phosphate + GDP + 2 H+ + Adenylosuccinate | cytosol | 6.3.4.4 | LMTR13_RS32530 | -
rxn00800_c0: N6-(1,2-dicarboxyethyl)AMP AMP-lyase (fumarate-forming) | Adenylosuccinate ⇌ AMP + Fumarate | cytosol | 4.3.2.2 | LMTR13_RS15585 | -
rxn03136_c0: 1-(5'-Phosphoribosyl)-5-amino-4-(N-succinocarboxamide)-imidazole AMP-lyase | SAICAR ⇌ H+ + Fumarate + AICAR | cytosol | 4.3.2.2 | LMTR13_RS15585 | -
rxn00831_c0: Inosine 5'-monophosphate phosphohydrolase | H2O + IMP → Phosphate + Inosine | cytosol | 3.1.3.5, 3.1.3.99 | LMTR13_RS30340 | -
rxn01509_c0: ATP:(d)GMP phosphotransferase | ATP + H+ + dGMP ⇌ ADP + dGDP | cytosol | 2.7.4.12, 2.7.4.8 | LMTR13_RS13535 and LMTR13_RS22660 | -
rxn01353_c0: ATP:dGDP phosphotransferase | ATP + dGDP ⇌ ADP + dGTP | cytosol | 2.7.4.6 | LMTR13_RS22485 | -
rxn00915_c0: GMP:diphosphate 5-phospho-alpha-D-ribosyltransferase | PRPP + Guanine → PPi + H+ + GMP | cytosol | 2.4.2.22, 2.4.2.7, 2.4.2.8 | LMTR13_RS15995 | -
rxn03147_c0: 1-(5-Phosphoribosyl)-5-amino-4-carboxyimidazole:L-aspartate ligase (ADP-forming) | ATP + L-Aspartate + 5'-Phosphoribosyl-4-carboxy-5-aminoimidazole → ADP + Phosphate + H+ + SAICAR | cytosol | 6.3.2.6 | LMTR13_RS00940 and LMTR13_RS15420 | -
rxn00515_c0: ATP:IDP phosphotransferase | ATP + IDP ⇌ ADP + ITP | cytosol | 2.7.4.6 | LMTR13_RS22485 | -
rxn05231_c0: 2'-Deoxyadenosine 5'-diphosphate:oxidized-thioredoxin 2'-oxidoreductase | ADP + trdrd → H2O + dADP + trdox | cytosol | 1.17.4.1 | LMTR13_RS04155 or LMTR13_RS04150 | -
rxn01127_c0: ATP:dAMP phosphotransferase | ATP + H+ + dAMP ⇌ ADP + dADP | cytosol | 2.7.4.11, 2.7.4.3 | LMTR13_RS16850 | -
rxn00839_c0: ATP:dADP phosphotransferase | ATP + dADP ⇌ ADP + dATP | cytosol | 2.7.4.6 | LMTR13_RS22485 | -
rxn00379_c0: ATP:sulfate adenylyltransferase | ATP + Sulfate ⇌ PPi + APS | cytosol | 2.7.7.4 | (LMTR13_RS03580 and LMTR13_RS23825) or (LMTR13_RS23820 and LMTR13_RS03575) | -
rxn00361_c0: ATP:adenylylsulfate 3'-phosphotransferase | ATP + APS ⇌ ADP + 3-phosphoadenylylsulfate + H+ | cytosol | 2.7.1.25 | LMTR13_RS23820 and LMTR13_RS03575 | -
rxn00303_c0: ATP:GTP 3'-diphosphotransferase | ATP + GTP ⇌ AMP + 2 H+ + Guanosine 5'-triphosphate,3'-diphosphate | cytosol | 2.7.6.5 | LMTR13_RS18090 or LMTR13_RS24805 | -
rxn00065_c0: ATP diphosphate-lyase (cyclizing; 3',5'-cyclic-AMP-forming) | ATP → PPi + H+ + cAMP | cytosol | 4.6.1.1 | (LMTR13_RS11815 and LMTR13_RS35835 and LMTR13_RS31325 and LMTR13_RS18290 and LMTR13_RS18835 and LMTR13_RS01855 and LMTR13_RS29490 and LMTR13_RS18210 and LMTR13_RS12940 and LMTR13_RS31310 and LMTR13_RS12925 and LMTR13_RS37275 and LMTR13_RS15840 and LMTR13_RS19635 and LMTR13_RS23025 and LMTR13_RS31015 and LMTR13_RS22810 and LMTR13_RS10220 and LMTR13_RS08525 and LMTR13_RS11820 and LMTR13_RS33850 and LMTR13_RS15885 and LMTR13_RS27770 and LMTR13_RS10015 and LMTR13_RS16325 and LMTR13_RS33900 and LMTR13_RS07370 and LMTR13_RS22795 and LMTR13_RS05565 and LMTR13_RS34405 and LMTR13_RS10930 and LMTR13_RS38215 and LMTR13_RS21635) or (LMTR13_RS11815 and LMTR13_RS31325 and LMTR13_RS35835 and LMTR13_RS18290 and LMTR13_RS18835 and LMTR13_RS01855 and LMTR13_RS29490 and LMTR13_RS18210 and LMTR13_RS12940 and LMTR13_RS31310 and LMTR13_RS12925 and LMTR13_RS37275 and LMTR13_RS15840 and LMTR13_RS19635 and LMTR13_RS23025 and LMTR13_RS31015 and LMTR13_RS22810 and LMTR13_RS10220 and LMTR13_RS08525 and LMTR13_RS11820 and LMTR13_RS33850 and LMTR13_RS27770 and LMTR13_RS15885 and LMTR13_RS10015 and LMTR13_RS16325 and LMTR13_RS33900 and LMTR13_RS07370 and LMTR13_RS22795 and LMTR13_RS05565 and LMTR13_RS34405 and LMTR13_RS10930 and LMTR13_RS38215 and LMTR13_RS21635) | -
rxn00101_c0: Urea amidohydrolase | H2O + 2 H+ + Urea → CO2 + 2 NH3 | cytosol | 3.5.1.5 | (LMTR13_RS35170 and LMTR13_RS35180 and LMTR13_RS35175) or (LMTR13_RS35185 and LMTR13_RS35145 and LMTR13_RS35150) | -
rxn01507_c0: 2'-Deoxyadenosine 5'-monophosphate phosphohydrolase | H2O + dAMP → Phosphate + Deoxyadenosine | cytosol | 3.1.3.5 | LMTR13_RS30340 | -
rxn05233_c0: 2'-Deoxyguanosine 5'-diphosphate:oxidized-thioredoxin 2'-oxidoreductase | GDP + trdrd → H2O + dGDP + trdox | cytosol | 1.17.4.1 | LMTR13_RS04155 or LMTR13_RS04150 | -

Genes: LMTR13_RS15585, LMTR13_RS03890, LMTR13_RS31680, LMTR13_RS20535, LMTR13_RS02920, LMTR13_RS07105, LMTR13_RS24665, LMTR13_RS07095, LMTR13_RS24675, LMTR13_RS07100, LMTR13_RS24670, LMTR13_RS23820, LMTR13_RS03575, LMTR13_RS18090, LMTR13_RS16850, LMTR13_RS01975, LMTR13_RS30340, LMTR13_RS13820, LMTR13_RS04360, LMTR13_RS04355, LMTR13_RS07310, LMTR13_RS22825, LMTR13_RS22485, LMTR13_RS32530, LMTR13_RS13535, LMTR13_RS22660, LMTR13_RS15995, LMTR13_RS00940, LMTR13_RS15420, LMTR13_RS38350, LMTR13_RS33300, LMTR13_RS04155, LMTR13_RS04150, LMTR13_RS03580, LMTR13_RS23825, LMTR13_RS24805, LMTR13_RS11815, LMTR13_RS35835, LMTR13_RS31325, LMTR13_RS18290, LMTR13_RS18835, LMTR13_RS01855, LMTR13_RS29490, LMTR13_RS18210, LMTR13_RS12940, LMTR13_RS31310, LMTR13_RS12925, LMTR13_RS37275, LMTR13_RS15840, LMTR13_RS19635, LMTR13_RS23025, LMTR13_RS31015, LMTR13_RS22810, LMTR13_RS10220, LMTR13_RS08525, LMTR13_RS11820, LMTR13_RS33850, LMTR13_RS15885, LMTR13_RS27770, LMTR13_RS10015, LMTR13_RS16325, LMTR13_RS33900, LMTR13_RS07370, LMTR13_RS22795, LMTR13_RS05565, LMTR13_RS34405, LMTR13_RS10930, LMTR13_RS38215, LMTR13_RS21635, LMTR13_RS35170, LMTR13_RS35180, LMTR13_RS35175, LMTR13_RS35185, LMTR13_RS35145, LMTR13_RS35150, LMTR13_RS22280, LMTR13_RS23225, LMTR13_RS15460, LMTR13_RS15425, LMTR13_RS15435, LMTR13_RS22275